Generated by homology with MetaCyc database (JunGeng/Microbiota-D3): anhydromuropeptides recycling I
Organism: Acidaminococcus intestini
7 reactions and 6 genes.

- N-acetyl-D-muramate 6-phosphate + H2O <-> (R)-lactate + N-Acetyl-D-glucosamine 6-phosphate in the system. N-acetylmuramic acid 6-phosphate etherase (EC 4.2.1.126), encoded by murQ.
- N-Acetyl-D-glucosamine 6-phosphate + H2O -> acetate + D-Glucosamine phosphate in the system. N-acetylglucosamine-6-phosphate deacetylase (EC 3.5.1.25), encoded by nagA.
- D-Glucosamine phosphate <-> alpha-D-glucosamine 1-phosphate in the system. phosphoglucosamine mutase (EC 5.4.2.10), encoded by glmM.
- acetyl-CoA + alpha-D-glucosamine 1-phosphate -> CoA + N-acetyl-alpha-D-glucosamine 1-phosphate + H+ in the system. glucosamine-1-phosphate N-acetyltransferase;glucosamine-1-phosphate acetyltransferase (EC 2.3.1.157), encoded by glmU.
- N-acetyl-alpha-D-glucosamine 1-phosphate + H+ + UTP -> diphosphate + UDP-N-acetyl-alpha-D-glucosamine in the system. UDP-N-acetylglucosamine pyrophosphorylase;N-acetylglucosamine-1-phosphate uridylyltransferase;N-acetylglucosamine-1-phosphate uridyltransferase;UDP-N-acetylglucosamine diphosphorylase (EC 2.7.7.23), encoded by glmU.
- phosphoenolpyruvate + UDP-N-acetyl-alpha-D-glucosamine -> phosphate + UDP-N-acetyl-alpha-D-glucosamine-enolpyruvate in the system. UDP-N-acetylglucosamine 1-carboxyvinyltransferase;UDP-N-acetylglucosamine enolpyruvyl transferase (EC 2.5.1.7), encoded by murA.
- NADPH + H+ + UDP-N-acetyl-alpha-D-glucosamine-enolpyruvate -> NADP+ + UDP-N-acetyl-alpha-D-muramate in the system. UDP-N-acetylenolpyruvylglucosamine reductase;UDP-N-acetylenolpyruvoylglucosamine reductase (EC 1.3.1.98), encoded by murB or murB.